Cyanoamino acid metabolism in Bacillus cereus var. anthracis (strain CI)
Subsystem of Path2Models BMID000000140500, a genome-scale metabolic model of Bacillus cereus var. anthracis (strain CI). It holds 6 reactions and 19 genes.
The model assigns no subsystems; reactions are grouped by the KEGG pathway of their KEGG reaction, so a group may be only a fragment of its pathway. Arrows are two-way because the pipeline did not curate directions.

1. 5,10-Methylenetetrahydrofolate:glycine hydroxymethyltransferase (MNXR2619_i), EC 2.1.2.1
   (6R)-5,10-methylenetetrahydrofolate + H2O + glycine <=> L-serine + (6S)-5,6,7,8-tetrahydrofolate  (intracellular)
   Genes: BACI_c53100 or BACI_c41940 or MetaCyc_GHO7_1546_MONOMER or MetaCyc_GHO7_5204_MONOMER
   KEGG R00945

2. (5-Glutamyl)-peptide:amino-acid 5-glutamyltransferase (MNXR41383_i), EC 2.3.2.2
   H2O + gamma-Glutamyl-beta-cyanoalanine <=> H(+) + 3-cyano-L-alaninate + L-glutamate  (intracellular)
   Genes: BACI_pCIXO200610
   KEGG R03970

3. gamma-Glutamyl-beta-aminopropiononitrile amidohydrolase (MNXR59575_i), EC 2.3.2.2
   H2O + gamma-glutamyl-beta-aminopropiononitrile <=> β-aminopropionitrile + L-glutamate  (intracellular)
   Genes: BACI_pCIXO200610
   KEGG R03971

4. Formamide amidohydrolase (MNXR2273_i), EC 3.5.1.49
   formamide + H2O <=> NH4(+) + formate  (intracellular)
   Genes: BACI_c38960
   KEGG R00524

5. L-aspartate:ammonia ligase (AMP-forming) (MNXR844_i), EC 6.3.1.1, 6.3.5.4
   H(+) + diphosphate(3-) + AMP + L-asparagine zwitterion <=> NH4(+) + ATP + L-aspartate(1-)  (intracellular)
   Genes: BACI_c18010 or BACI_c11910 or BACI_c15400 or BACI_c17520 or BACI_c22060 or BACI_c30790 or MetaCyc_GHO7_1163_MONOMER or MetaCyc_GHO7_1166_MONOMER or MetaCyc_GHO7_1713_MONOMER or MetaCyc_GHO7_1761_MONOMER or MetaCyc_GHO7_2156_MONOMER
   KEGG R00483

6. L-Asparagine amidohydrolase (MNXR842_i), EC 3.5.1.1, 3.5.1.38, 3.5.5.4
   NH4(+) + L-aspartate(1-) <=> L-asparagine zwitterion + H2O  (intracellular)
   Genes: BACI_c15400 or BACI_c30790 or BACI_c11910 or BACI_c17520 or BACI_c18010 or BACI_c22060 or MetaCyc_GHO7_1504_MONOMER or MetaCyc_GHO7_3015_MONOMER
   KEGG R00485